ecModel (SysBioChalmers/EnzymeConstrained_humanModels): Phenylalanine, tyrosine and tryptophan biosynthesis (part 1 of 3)
Organism: Homo sapiens
592 reactions and 129 genes.

1. (arm)
   O2 + tryptophan → pmet_HMR_4214  (cytosol)
   Genes: IDO1 or TDO2 or IDO2 or ENSG00000262635

2. (No1)
   pmet_HMR_4214 [cytosol] + 9.5785e-05 prot_P14902 [extracellular] → L-formylkynurenine [cytosol]
   Genes: IDO1

3. (No1)
   H2O [cytosol] + L-formylkynurenine [cytosol] + 1.0522e-05 prot_Q63HM1 [extracellular] → formate [cytosol] + H+ [cytosol] + kynurenine [cytosol]
   Genes: AFMID

4. (No1)
   H2O [cytosol] + kynurenine [cytosol] + 7.9365e-05 prot_Q16719 [extracellular] → alanine [cytosol] + anthranilate [cytosol] + H+ [cytosol]
   Genes: KYNU

5. (reversible) (No1)
   H+ [cytosol] + kynurenine [cytosol] + NADPH [cytosol] + O2 [cytosol] + 0.00013684 prot_O15229 [extracellular] → 3-hydroxy-L-kynurenine [cytosol] + H2O [cytosol] + NADP+ [cytosol]
   Genes: KMO

6. (No1)
   3-hydroxy-L-kynurenine [cytosol] + H2O [cytosol] + NADP+ [cytosol] + 0.00013684 prot_O15229 [extracellular] → H+ [cytosol] + kynurenine [cytosol] + NADPH [cytosol] + O2 [cytosol]
   Genes: KMO

7. (reversible) (arm)
   AKG + kynurenine → pmet_HMR_4222_REV  (cytosol)
   Genes: AADAT or KYAT3 or KYAT1

8. (reversible) (No1)
   6.3131e-07 prot_Q8N5Z0 [extracellular] + pmet_HMR_4222_REV [cytosol] → 4-hydroxy-2-quinolinecarboxylic acid [cytosol] + glutamate [cytosol] + H2O [cytosol]
   Genes: AADAT

9. (arm)
   4-hydroxy-2-quinolinecarboxylic acid + glutamate + H2O → pmet_HMR_4222  (cytosol)
   Genes: AADAT or KYAT3 or KYAT1

10. (No1)
   6.3131e-07 prot_Q8N5Z0 [extracellular] + pmet_HMR_4222 [cytosol] → AKG [cytosol] + kynurenine [cytosol]
   Genes: AADAT

11. (arm)
   3-hydroxy-L-kynurenine + AKG → pmet_HMR_4244  (cytosol)
   Genes: AADAT or KYAT3 or KYAT1

12. (No1)
   6.3131e-07 prot_Q8N5Z0 [extracellular] + pmet_HMR_4244 [cytosol] → 4-(2-amino-3-hydroxyphenyl)-2,4-dioxobutanoate [cytosol] + glutamate [cytosol]
   Genes: AADAT

13. (reversible) (arm)
   glutamate + H2O + xanthurenate → pmet_HMR_4246_REV  (cytosol)
   Genes: AADAT or KYAT3 or KYAT1

14. (reversible) (No1)
   6.3131e-07 prot_Q8N5Z0 [extracellular] + pmet_HMR_4246_REV [cytosol] → 3-hydroxy-L-kynurenine [cytosol] + AKG [cytosol]
   Genes: AADAT

15. (No1)
   3-hydroxy-L-kynurenine [cytosol] + H2O [cytosol] + 7.9365e-05 prot_Q16719 [extracellular] → 3-hydroxyanthranilate [cytosol] + alanine [cytosol]
   Genes: KYNU

16. (arm)
   3-hydroxy-L-kynurenine + AKG → pmet_HMR_4246  (cytosol)
   Genes: AADAT or KYAT3 or KYAT1

17. (No1)
   6.3131e-07 prot_Q8N5Z0 [extracellular] + pmet_HMR_4246 [cytosol] → glutamate [cytosol] + H2O [cytosol] + xanthurenate [cytosol]
   Genes: AADAT

18. (reversible) (arm)
   glutamate + phenylpyruvate → pmet_HMR_6725_REV  (cytosol)
   Genes: GOT1 or GOT2 or TAT

19. (reversible) (No1)
   8.6266e-07 prot_P17174 [extracellular] + pmet_HMR_6725_REV [cytosol] → AKG [cytosol] + phenylalanine [cytosol]
   Genes: GOT1

20. (arm)
   AKG + phenylalanine → pmet_HMR_6725  (cytosol)
   Genes: GOT1 or GOT2 or TAT

21. (No1)
   8.6266e-07 prot_P17174 [extracellular] + pmet_HMR_6725 [cytosol] → glutamate [cytosol] + phenylpyruvate [cytosol]
   Genes: GOT1

22. (No1)
   O2 [cytosol] + phenylpyruvate [cytosol] + 0.00012626 prot_P32754 [extracellular] → 2-hydroxyphenylacetate [cytosol] + CO2 [cytosol]
   Genes: HPD

23. (No2)
   6.3131e-07 prot_P00505 [extracellular] + pmet_HMR_6725 [cytosol] → glutamate [cytosol] + phenylpyruvate [cytosol]
   Genes: GOT2

24. (No3)
   3.3467e-06 prot_P17735 [extracellular] + pmet_HMR_6725 [cytosol] → glutamate [cytosol] + phenylpyruvate [cytosol]
   Genes: TAT

25. (arm)
   AKG + tyrosine → pmet_HMR_6768  (cytosol)
   Genes: GOT1 or GOT2 or TAT

26. (No1)
   8.6266e-07 prot_P17174 [extracellular] + pmet_HMR_6768 [cytosol] → 4-hydroxyphenylpyruvate [cytosol] + glutamate [cytosol]
   Genes: GOT1

27. (No1)
   4-hydroxyphenylpyruvate [cytosol] + O2 [cytosol] + 0.00012626 prot_P32754 [extracellular] → CO2 [cytosol] + homogentisate [cytosol]
   Genes: HPD

28. (No1)
   homogentisate [cytosol] + O2 [cytosol] + 4.32e-06 prot_Q93099 [extracellular] → 4-maleylacetoacetate [cytosol] + H+ [cytosol]
   Genes: HGD

29. (No1)
   4-maleylacetoacetate [cytosol] + 5.9866e-07 prot_O43708 [extracellular] → fumarylacetoacetate [cytosol]
   Genes: GSTZ1

30. (No1)
   fumarylacetoacetate [cytosol] + H2O [cytosol] + 1.2889e-07 prot_P16930 [extracellular] → acetoacetate [cytosol] + fumarate [cytosol] + H+ [cytosol]
   Genes: FAH

31. (No2)
   6.3131e-07 prot_P00505 [extracellular] + pmet_HMR_6768 [cytosol] → 4-hydroxyphenylpyruvate [cytosol] + glutamate [cytosol]
   Genes: GOT2

32. (No3)
   3.3467e-06 prot_P17735 [extracellular] + pmet_HMR_6768 [cytosol] → 4-hydroxyphenylpyruvate [cytosol] + glutamate [cytosol]
   Genes: TAT

33. (No1)
   O2 [cytosol] + phenylalanine [cytosol] + tetrahydrobiopterin [cytosol] + 4.2215e-05 prot_P00439 [extracellular] → dihydrobiopterin [cytosol] + H2O [cytosol] + tyrosine [cytosol]
   Genes: PAH

34. (No1)
   H2O [cytosol] + O2 [cytosol] + tyrosine [cytosol] + 1.0684e-05 prot_Q96RQ9 [extracellular] → 4-hydroxyphenylpyruvate [cytosol] + H+ [cytosol] + H2O2 [cytosol] + NH3 [cytosol]
   Genes: IL4I1

35. (No1)
   H+ [cytosol] + tyrosine [cytosol] + 0.00011201 prot_P20711 [extracellular] → CO2 [cytosol] + tyramine [cytosol]
   Genes: DDC

36. (arm)
   SAM + tyramine → pmet_HMR_6788  (cytosol)
   Genes: COMT or LRRC51 or INMT or TOMT

37. (No1)
   0.00028058 prot_P21964 [extracellular] + pmet_HMR_6788 [cytosol] → H+ [cytosol] + N-methyltyramine [cytosol] + SAH [cytosol]
   Genes: COMT

38. (No2)
   0.00028058 prot_Q8WZ04 [extracellular] + pmet_HMR_6788 [cytosol] → H+ [cytosol] + N-methyltyramine [cytosol] + SAH [cytosol]
   Genes: LRRC51

39. (No3)
   pmet_HMR_6788 [cytosol] + 7.5689e-05 prot_O95050 [extracellular] → H+ [cytosol] + N-methyltyramine [cytosol] + SAH [cytosol]
   Genes: INMT

40. (arm)
   H2O + O2 + tyramine → pmet_HMR_6789  (cytosol)
   Genes: AOC1 or MAOB or AOC3 or AOC2 or MAOA

41. (No1)
   6.9444e-05 prot_P19801 [extracellular] + pmet_HMR_6789 [cytosol] → 4-hydroxyphenylacetaldehyde [cytosol] + H+ [cytosol] + H2O2 [cytosol] + NH3 [cytosol]
   Genes: AOC1

42. (arm)
   4-hydroxyphenylacetaldehyde + H2O + NAD+ → pmet_HMR_6790  (cytosol)
   Genes: ALDH3B1 or ALDH3A1 or ALDH3B2 or ALDH1A3

43. (No1)
   6.132e-06 prot_P43353 [extracellular] + pmet_HMR_6790 [cytosol] → 4-hydroxyphenylacetate [cytosol] + 2 H+ [cytosol] + NADH [cytosol]
   Genes: ALDH3B1

44. (No2)
   6.132e-06 prot_P30838 [extracellular] + pmet_HMR_6790 [cytosol] → 4-hydroxyphenylacetate [cytosol] + 2 H+ [cytosol] + NADH [cytosol]
   Genes: ALDH3A1

45. (No3)
   6.132e-06 prot_P48448 [extracellular] + pmet_HMR_6790 [cytosol] → 4-hydroxyphenylacetate [cytosol] + 2 H+ [cytosol] + NADH [cytosol]
   Genes: ALDH3B2

46. (No4)
   6.132e-06 prot_P47895 [extracellular] + pmet_HMR_6790 [cytosol] → 4-hydroxyphenylacetate [cytosol] + 2 H+ [cytosol] + NADH [cytosol]
   Genes: ALDH1A3

47. (arm)
   4-hydroxyphenylacetaldehyde + H2O + NADP+ → pmet_HMR_6791  (cytosol)
   Genes: ALDH3B1 or ALDH3A1 or ALDH3B2 or ALDH1A3

48. (No1)
   7.1592e-06 prot_P43353 [extracellular] + pmet_HMR_6791 [cytosol] → 4-hydroxyphenylacetate [cytosol] + 2 H+ [cytosol] + NADPH [cytosol]
   Genes: ALDH3B1

49. (No2)
   7.1592e-06 prot_P30838 [extracellular] + pmet_HMR_6791 [cytosol] → 4-hydroxyphenylacetate [cytosol] + 2 H+ [cytosol] + NADPH [cytosol]
   Genes: ALDH3A1

50. (No3)
   7.1592e-06 prot_P48448 [extracellular] + pmet_HMR_6791 [cytosol] → 4-hydroxyphenylacetate [cytosol] + 2 H+ [cytosol] + NADPH [cytosol]
   Genes: ALDH3B2

51. (No4)
   7.1592e-06 prot_P47895 [extracellular] + pmet_HMR_6791 [cytosol] → 4-hydroxyphenylacetate [cytosol] + 2 H+ [cytosol] + NADPH [cytosol]
   Genes: ALDH1A3

52. (No2)
   5.2411e-05 prot_P27338 [extracellular] + pmet_HMR_6789 [cytosol] → 4-hydroxyphenylacetaldehyde [cytosol] + H+ [cytosol] + H2O2 [cytosol] + NH3 [cytosol]
   Genes: MAOB

53. (No3)
   2.5253e-06 prot_Q16853 [extracellular] + pmet_HMR_6789 [cytosol] → 4-hydroxyphenylacetaldehyde [cytosol] + H+ [cytosol] + H2O2 [cytosol] + NH3 [cytosol]
   Genes: AOC3

54. (No4)
   2.5253e-06 prot_O75106 [extracellular] + pmet_HMR_6789 [cytosol] → 4-hydroxyphenylacetaldehyde [cytosol] + H+ [cytosol] + H2O2 [cytosol] + NH3 [cytosol]
   Genes: AOC2

55. (No5)
   5.2411e-05 prot_P21397 [extracellular] + pmet_HMR_6789 [cytosol] → 4-hydroxyphenylacetaldehyde [cytosol] + H+ [cytosol] + H2O2 [cytosol] + NH3 [cytosol]
   Genes: MAOA

56. (arm)
   O2 + phenylalanine → pmet_HMR_7628  (cytosol)
   Genes: PRDX6 or EPX or PXDN or PXDNL or LPO

57. (No1)
   1.3275e-08 prot_P30041 [extracellular] + pmet_HMR_7628 [cytosol] → 2-phenylacetamide [cytosol] + CO2 [cytosol] + H2O [cytosol]
   Genes: PRDX6

58. (No1)
   2-phenylacetamide [cytosol] + H2O [cytosol] + 3.0864e-05 prot_Q6GMR7 [extracellular] → H+ [cytosol] + NH3 [cytosol] + phenylacetate [cytosol]
   Genes: FAAH2

59. HMR_8794
   ATP + CoA + phenylacetate → AMP + phenylacetyl-CoA + PPi  (cytosol)

60. (No1)
   glycine [cytosol] + phenylacetyl-CoA [cytosol] + 8.6806e-05 prot_Q6IB77 [extracellular] → CoA [cytosol] + phenylacetylglycine [cytosol]
   Genes: GLYAT

61. (No2)
   2.0425e-05 prot_P11678 [extracellular] + pmet_HMR_7628 [cytosol] → 2-phenylacetamide [cytosol] + CO2 [cytosol] + H2O [cytosol]
   Genes: EPX

62. (No3)
   2.0425e-05 prot_Q92626 [extracellular] + pmet_HMR_7628 [cytosol] → 2-phenylacetamide [cytosol] + CO2 [cytosol] + H2O [cytosol]
   Genes: PXDN

63. (No4)
   2.0425e-05 prot_A1KZ92 [extracellular] + pmet_HMR_7628 [cytosol] → 2-phenylacetamide [cytosol] + CO2 [cytosol] + H2O [cytosol]
   Genes: PXDNL

64. (No5)
   2.0425e-05 prot_P22079 [extracellular] + pmet_HMR_7628 [cytosol] → 2-phenylacetamide [cytosol] + CO2 [cytosol] + H2O [cytosol]
   Genes: LPO

65. (No1)
   O2 [cytosol] + phenylalanine [cytosol] + tetrahydrobiopterin [cytosol] + 4.2215e-05 prot_P00439 [extracellular] → 4alpha-hydroxytetrahydrobiopterin [cytosol] + tyrosine [cytosol]
   Genes: PAH

66. (reversible) (No2)
   2.5253e-06 prot_P00505 [extracellular] + pmet_HMR_6725_REV [cytosol] → AKG [cytosol] + phenylalanine [cytosol]
   Genes: GOT2

67. (reversible) (No3)
   0.00010443 prot_P17735 [extracellular] + pmet_HMR_6725_REV [cytosol] → AKG [cytosol] + phenylalanine [cytosol]
   Genes: TAT

68. (No2)
   2.2474e-07 prot_Q6YP21 [extracellular] + pmet_HMR_4246 [cytosol] → glutamate [cytosol] + H2O [cytosol] + xanthurenate [cytosol]
   Genes: KYAT3

69. (No3)
   6.3131e-07 prot_Q16773 [extracellular] + pmet_HMR_4246 [cytosol] → glutamate [cytosol] + H2O [cytosol] + xanthurenate [cytosol]
   Genes: KYAT1

70. (reversible) (No2)
   2.2474e-07 prot_Q6YP21 [extracellular] + pmet_HMR_4246_REV [cytosol] → 3-hydroxy-L-kynurenine [cytosol] + AKG [cytosol]
   Genes: KYAT3

71. (reversible) (No3)
   6.3131e-07 prot_Q16773 [extracellular] + pmet_HMR_4246_REV [cytosol] → 3-hydroxy-L-kynurenine [cytosol] + AKG [cytosol]
   Genes: KYAT1

72. (No2)
   2.2474e-07 prot_Q6YP21 [extracellular] + pmet_HMR_4244 [cytosol] → 4-(2-amino-3-hydroxyphenyl)-2,4-dioxobutanoate [cytosol] + glutamate [cytosol]
   Genes: KYAT3

73. (No3)
   6.3131e-07 prot_Q16773 [extracellular] + pmet_HMR_4244 [cytosol] → 4-(2-amino-3-hydroxyphenyl)-2,4-dioxobutanoate [cytosol] + glutamate [cytosol]
   Genes: KYAT1

74. (No2)
   2.2474e-07 prot_Q6YP21 [extracellular] + pmet_HMR_4222 [cytosol] → AKG [cytosol] + kynurenine [cytosol]
   Genes: KYAT3

75. (No3)
   6.3131e-07 prot_Q16773 [extracellular] + pmet_HMR_4222 [cytosol] → AKG [cytosol] + kynurenine [cytosol]
   Genes: KYAT1

76. (reversible) (No2)
   6.3131e-07 prot_Q6YP21 [extracellular] + pmet_HMR_4222_REV [cytosol] → 4-hydroxy-2-quinolinecarboxylic acid [cytosol] + glutamate [cytosol] + H2O [cytosol]
   Genes: KYAT3

77. (reversible) (No3)
   6.3131e-07 prot_Q16773 [extracellular] + pmet_HMR_4222_REV [cytosol] → 4-hydroxy-2-quinolinecarboxylic acid [cytosol] + glutamate [cytosol] + H2O [cytosol]
   Genes: KYAT1

78. (No1)
   H2O [cytosol] + L-formylkynurenine [cytosol] + 7.9365e-05 prot_Q16719 [extracellular] → alanine [cytosol] + formylanthranilate [cytosol] + H+ [cytosol]
   Genes: KYNU

79. (No1)
   formylanthranilate [cytosol] + H2O [cytosol] + 1.0522e-05 prot_Q63HM1 [extracellular] → anthranilate [cytosol] + formate [cytosol] + H+ [cytosol]
   Genes: AFMID

80. (No2)
   pmet_HMR_4214 [cytosol] + 7.8468e-06 prot_P48775 [extracellular] → L-formylkynurenine [cytosol]
   Genes: TDO2

81. (No3)
   pmet_HMR_4214 [cytosol] + 2.1204e-05 prot_Q6ZQW0 [extracellular] → L-formylkynurenine [cytosol]
   Genes: IDO2

82. (No1)
   2-amino-3-carboxymuconate semialdehyde [cytosol] + H+ [cytosol] + 0.00027778 prot_Q8TDX5 [extracellular] → 2-aminomuconate semialdehyde [cytosol] + CO2 [cytosol]
   Genes: ACMSD

83. (No1)
   glutaryl-CoA [mitochondria] + H+ [mitochondria] + ubiquinone [mitochondria] + 2.1044e-05 prot_Q92947 [extracellular] → CO2 [mitochondria] + crotonyl-CoA [mitochondria] + ubiquinol [mitochondria]
   Genes: GCDH

84. (No1)
   FAD [mitochondria] + glutaryl-CoA [mitochondria] + H+ [mitochondria] + 2.1044e-05 prot_Q92947 [extracellular] → CO2 [mitochondria] + crotonyl-CoA [mitochondria] + FADH2 [mitochondria]
   Genes: GCDH

85. (No1)
   H+ [cytosol] + tryptophan [cytosol] + 0.00011201 prot_P20711 [extracellular] → CO2 [cytosol] + tryptamine [cytosol]
   Genes: DDC

86. (arm)
   H2O + O2 + tryptamine → pmet_HMR_6713  (cytosol)
   Genes: AOC1 or MAOB or MAOA

87. (No1)
   6.9444e-05 prot_P19801 [extracellular] + pmet_HMR_6713 [cytosol] → H+ [cytosol] + H2O2 [cytosol] + indole-3-acetaldehyde [cytosol] + NH3 [cytosol]
   Genes: AOC1

88. (arm)
   H2O + indole-3-acetaldehyde + NAD+ → pmet_HMR_6714  (cytosol)
   Genes: ALDH3A2 or ALDH2 or ALDH1B1 or ALDH9A1 or ALDH7A1

89. (No1)
   2.4582e-05 prot_P51648 [extracellular] + pmet_HMR_6714 [cytosol] → 2 H+ [cytosol] + indoleacetate [cytosol] + NADH [cytosol]
   Genes: ALDH3A2

90. (arm)
   indoleacetate + SAM → pmet_HMR_6715  (cytosol)
   Genes: COMT or LRRC51 or TOMT

91. (No1)
   pmet_HMR_6715 [cytosol] + 0.00028058 prot_P21964 [extracellular] → methyl-indole-3-acetate [cytosol] + SAH [cytosol]
   Genes: COMT

92. (No2)
   pmet_HMR_6715 [cytosol] + 0.00028058 prot_Q8WZ04 [extracellular] → methyl-indole-3-acetate [cytosol] + SAH [cytosol]
   Genes: LRRC51

93. (No2)
   2.4582e-05 prot_P05091 [extracellular] + pmet_HMR_6714 [cytosol] → 2 H+ [cytosol] + indoleacetate [cytosol] + NADH [cytosol]
   Genes: ALDH2

94. (No3)
   2.4582e-05 prot_P30837 [extracellular] + pmet_HMR_6714 [cytosol] → 2 H+ [cytosol] + indoleacetate [cytosol] + NADH [cytosol]
   Genes: ALDH1B1

95. (No4)
   2.4582e-05 prot_P49189 [extracellular] + pmet_HMR_6714 [cytosol] → 2 H+ [cytosol] + indoleacetate [cytosol] + NADH [cytosol]
   Genes: ALDH9A1

96. (No5)
   2.4582e-05 prot_P49419 [extracellular] + pmet_HMR_6714 [cytosol] → 2 H+ [cytosol] + indoleacetate [cytosol] + NADH [cytosol]
   Genes: ALDH7A1

97. (No2)
   7.9365e-05 prot_P27338 [extracellular] + pmet_HMR_6713 [cytosol] → H+ [cytosol] + H2O2 [cytosol] + indole-3-acetaldehyde [cytosol] + NH3 [cytosol]
   Genes: MAOB

98. (No3)
   7.9365e-05 prot_P21397 [extracellular] + pmet_HMR_6713 [cytosol] → H+ [cytosol] + H2O2 [cytosol] + indole-3-acetaldehyde [cytosol] + NH3 [cytosol]
   Genes: MAOA

99. (arm)
   5-hydroxy-L-tryptophan + O2 → pmet_HMR_6716  (cytosol)
   Genes: IDO1 or IDO2

100. (No1)
   9.5785e-05 prot_P14902 [extracellular] + pmet_HMR_6716 [cytosol] → 5-hydroxy-N-formylkynurenine [cytosol]
   Genes: IDO1

101. (No1)
   5-hydroxy-N-formylkynurenine [cytosol] + H2O [cytosol] + 1.0522e-05 prot_Q63HM1 [extracellular] → 5-hydroxykynurenine [cytosol] + formate [cytosol] + H+ [cytosol]
   Genes: AFMID

102. (No1)
   5-hydroxykynurenine [cytosol] + H+ [cytosol] + 0.00011201 prot_P20711 [extracellular] → 5-hydroxykynurenamine [cytosol] + CO2 [cytosol]
   Genes: DDC

103. (arm)
   5-hydroxykynurenamine + O2 → pmet_HMR_6719  (cytosol)
   Genes: MAOB or MAOA

104. (No1)
   5.144e-05 prot_P27338 [extracellular] + pmet_HMR_6719 [cytosol] → 4,6-dihydroxyquinoline [cytosol] + H+ [cytosol] + H2O2 [cytosol] + NH3 [cytosol]
   Genes: MAOB

105. (No2)
   5.144e-05 prot_P21397 [extracellular] + pmet_HMR_6719 [cytosol] → 4,6-dihydroxyquinoline [cytosol] + H+ [cytosol] + H2O2 [cytosol] + NH3 [cytosol]
   Genes: MAOA

106. (No2)
   2.1204e-05 prot_Q6ZQW0 [extracellular] + pmet_HMR_6716 [cytosol] → 5-hydroxy-N-formylkynurenine [cytosol]
   Genes: IDO2

107. (arm)
   adrenaline + H2O + O2 → pmet_HMR_6745  (cytosol)
   Genes: MAOB or MAOA

108. (No1)
   5.144e-05 prot_P27338 [extracellular] + pmet_HMR_6745 [cytosol] → 3,4-dihydroxymandelaldehyde [cytosol] + H2O2 [cytosol] + methylamine [cytosol]
   Genes: MAOB

109. (arm)
   3,4-dihydroxymandelaldehyde + H2O + NAD+ → pmet_HMR_6753  (cytosol)
   Genes: ALDH3B1 or ALDH3A1 or ALDH3B2 or ALDH1A3

110. (No1)
   6.132e-06 prot_P43353 [extracellular] + pmet_HMR_6753 [cytosol] → 3,4-dihydroxymandelate [cytosol] + 2 H+ [cytosol] + NADH [cytosol]
   Genes: ALDH3B1

111. (arm)
   3,4-dihydroxymandelate + SAM → pmet_HMR_6755  (cytosol)
   Genes: COMT or LRRC51 or TOMT

112. (No1)
   0.00028058 prot_P21964 [extracellular] + pmet_HMR_6755 [cytosol] → H+ [cytosol] + SAH [cytosol] + vanillylmandelate [cytosol]
   Genes: COMT

113. (reversible) (arm)
   H+ + SAH + vanillylmandelate → pmet_HMR_6755_REV  (cytosol)
   Genes: COMT or LRRC51 or TOMT

114. (reversible) (No1)
   0.00028058 prot_P21964 [extracellular] + pmet_HMR_6755_REV [cytosol] → 3,4-dihydroxymandelate [cytosol] + SAM [cytosol]
   Genes: COMT

115. (reversible) (No2)
   0.00028058 prot_Q8WZ04 [extracellular] + pmet_HMR_6755_REV [cytosol] → 3,4-dihydroxymandelate [cytosol] + SAM [cytosol]
   Genes: LRRC51

116. (No2)
   0.00028058 prot_Q8WZ04 [extracellular] + pmet_HMR_6755 [cytosol] → H+ [cytosol] + SAH [cytosol] + vanillylmandelate [cytosol]
   Genes: LRRC51

117. (No2)
   6.132e-06 prot_P30838 [extracellular] + pmet_HMR_6753 [cytosol] → 3,4-dihydroxymandelate [cytosol] + 2 H+ [cytosol] + NADH [cytosol]
   Genes: ALDH3A1

118. (No3)
   6.132e-06 prot_P48448 [extracellular] + pmet_HMR_6753 [cytosol] → 3,4-dihydroxymandelate [cytosol] + 2 H+ [cytosol] + NADH [cytosol]
   Genes: ALDH3B2

119. (No4)
   6.132e-06 prot_P47895 [extracellular] + pmet_HMR_6753 [cytosol] → 3,4-dihydroxymandelate [cytosol] + 2 H+ [cytosol] + NADH [cytosol]
   Genes: ALDH1A3

120. (arm)
   3,4-dihydroxymandelaldehyde + H2O + NADP+ → pmet_HMR_6754  (cytosol)
   Genes: ALDH3B1 or ALDH3A1 or ALDH3B2 or ALDH1A3

121. (No1)
   7.1592e-06 prot_P43353 [extracellular] + pmet_HMR_6754 [cytosol] → 3,4-dihydroxymandelate [cytosol] + 2 H+ [cytosol] + NADPH [cytosol]
   Genes: ALDH3B1

122. (No2)
   7.1592e-06 prot_P30838 [extracellular] + pmet_HMR_6754 [cytosol] → 3,4-dihydroxymandelate [cytosol] + 2 H+ [cytosol] + NADPH [cytosol]
   Genes: ALDH3A1

123. (No3)
   7.1592e-06 prot_P48448 [extracellular] + pmet_HMR_6754 [cytosol] → 3,4-dihydroxymandelate [cytosol] + 2 H+ [cytosol] + NADPH [cytosol]
   Genes: ALDH3B2

124. (No4)
   7.1592e-06 prot_P47895 [extracellular] + pmet_HMR_6754 [cytosol] → 3,4-dihydroxymandelate [cytosol] + 2 H+ [cytosol] + NADPH [cytosol]
   Genes: ALDH1A3

125. (arm)
   3,4-dihydroxymandelaldehyde + H+ + NADH → pmet_HMR_6756  (cytosol)
   Genes: ADHFE1 or ADH6 or ADH1A or ADH7 or ADH1B or ADH5 or ADH4 or ADH1C

126. (No1)
   0.0064977 prot_Q8IWW8 [extracellular] + pmet_HMR_6756 [cytosol] → 3,4-dihydroxyphenylethyleneglycol [cytosol] + NAD+ [cytosol]
   Genes: ADHFE1

127. (reversible) (arm)
   3,4-dihydroxyphenylethyleneglycol + NAD+ → pmet_HMR_6756_REV  (cytosol)
   Genes: ADHFE1 or ADH6 or ADH1A or ADH7 or ADH1B or ADH5 or ADH4 or ADH1C

128. (reversible) (No1)
   0.0064977 prot_Q8IWW8 [extracellular] + pmet_HMR_6756_REV [cytosol] → 3,4-dihydroxymandelaldehyde [cytosol] + H+ [cytosol] + NADH [cytosol]
   Genes: ADHFE1

129. (reversible) (No2)
   0.00038742 prot_P28332 [extracellular] + pmet_HMR_6756_REV [cytosol] → 3,4-dihydroxymandelaldehyde [cytosol] + H+ [cytosol] + NADH [cytosol]
   Genes: ADH6

130. (reversible) (No3)
   0.00038742 prot_P07327 [extracellular] + pmet_HMR_6756_REV [cytosol] → 3,4-dihydroxymandelaldehyde [cytosol] + H+ [cytosol] + NADH [cytosol]
   Genes: ADH1A

131. (reversible) (No4)
   0.00038742 prot_P40394 [extracellular] + pmet_HMR_6756_REV [cytosol] → 3,4-dihydroxymandelaldehyde [cytosol] + H+ [cytosol] + NADH [cytosol]
   Genes: ADH7

132. (reversible) (No5)
   0.00038742 prot_P00325 [extracellular] + pmet_HMR_6756_REV [cytosol] → 3,4-dihydroxymandelaldehyde [cytosol] + H+ [cytosol] + NADH [cytosol]
   Genes: ADH1B

133. (reversible) (No6)
   1.5288e-07 prot_P11766 [extracellular] + pmet_HMR_6756_REV [cytosol] → 3,4-dihydroxymandelaldehyde [cytosol] + H+ [cytosol] + NADH [cytosol]
   Genes: ADH5

134. (reversible) (No7)
   0.00038742 prot_P08319 [extracellular] + pmet_HMR_6756_REV [cytosol] → 3,4-dihydroxymandelaldehyde [cytosol] + H+ [cytosol] + NADH [cytosol]
   Genes: ADH4

135. (reversible) (No8)
   0.00038742 prot_P00326 [extracellular] + pmet_HMR_6756_REV [cytosol] → 3,4-dihydroxymandelaldehyde [cytosol] + H+ [cytosol] + NADH [cytosol]
   Genes: ADH1C

136. (No2)
   3.1281e-05 prot_P28332 [extracellular] + pmet_HMR_6756 [cytosol] → 3,4-dihydroxyphenylethyleneglycol [cytosol] + NAD+ [cytosol]
   Genes: ADH6

137. (No3)
   3.1281e-05 prot_P07327 [extracellular] + pmet_HMR_6756 [cytosol] → 3,4-dihydroxyphenylethyleneglycol [cytosol] + NAD+ [cytosol]
   Genes: ADH1A

138. (No4)
   3.1281e-05 prot_P40394 [extracellular] + pmet_HMR_6756 [cytosol] → 3,4-dihydroxyphenylethyleneglycol [cytosol] + NAD+ [cytosol]
   Genes: ADH7

139. (No5)
   3.1281e-05 prot_P00325 [extracellular] + pmet_HMR_6756 [cytosol] → 3,4-dihydroxyphenylethyleneglycol [cytosol] + NAD+ [cytosol]
   Genes: ADH1B

140. (No6)
   5.4466e-07 prot_P11766 [extracellular] + pmet_HMR_6756 [cytosol] → 3,4-dihydroxyphenylethyleneglycol [cytosol] + NAD+ [cytosol]
   Genes: ADH5

141. (No7)
   3.1281e-05 prot_P08319 [extracellular] + pmet_HMR_6756 [cytosol] → 3,4-dihydroxyphenylethyleneglycol [cytosol] + NAD+ [cytosol]
   Genes: ADH4

142. (No8)
   3.1281e-05 prot_P00326 [extracellular] + pmet_HMR_6756 [cytosol] → 3,4-dihydroxyphenylethyleneglycol [cytosol] + NAD+ [cytosol]
   Genes: ADH1C

143. (No2)
   5.144e-05 prot_P21397 [extracellular] + pmet_HMR_6745 [cytosol] → 3,4-dihydroxymandelaldehyde [cytosol] + H2O2 [cytosol] + methylamine [cytosol]
   Genes: MAOA

144. (arm)
   adrenaline + SAM → pmet_HMR_6746  (cytosol)
   Genes: COMT or LRRC51 or TOMT

145. (No1)
   0.00028058 prot_P21964 [extracellular] + pmet_HMR_6746 [cytosol] → H+ [cytosol] + L-metanephrine [cytosol] + SAH [cytosol]
   Genes: COMT

146. (arm)
   H2O + L-metanephrine + O2 → pmet_HMR_6747  (cytosol)
   Genes: MAOB or MAOA

147. (No1)
   5.144e-05 prot_P27338 [extracellular] + pmet_HMR_6747 [cytosol] → 3-methoxy-4-hydroxyphenylglycolaldehyde [cytosol] + H2O2 [cytosol] + methylamine [cytosol]
   Genes: MAOB

148. (arm)
   3-methoxy-4-hydroxyphenylglycolaldehyde + H2O + NAD+ → pmet_HMR_6748  (cytosol)
   Genes: ALDH3B1 or ALDH3A1 or ALDH3B2 or ALDH1A3

149. (No1)
   6.132e-06 prot_P43353 [extracellular] + pmet_HMR_6748 [cytosol] → 2 H+ [cytosol] + NADH [cytosol] + vanillylmandelate [cytosol]
   Genes: ALDH3B1

150. (No2)
   6.132e-06 prot_P30838 [extracellular] + pmet_HMR_6748 [cytosol] → 2 H+ [cytosol] + NADH [cytosol] + vanillylmandelate [cytosol]
   Genes: ALDH3A1

151. (No3)
   6.132e-06 prot_P48448 [extracellular] + pmet_HMR_6748 [cytosol] → 2 H+ [cytosol] + NADH [cytosol] + vanillylmandelate [cytosol]
   Genes: ALDH3B2

152. (No4)
   6.132e-06 prot_P47895 [extracellular] + pmet_HMR_6748 [cytosol] → 2 H+ [cytosol] + NADH [cytosol] + vanillylmandelate [cytosol]
   Genes: ALDH1A3

153. (arm)
   3-methoxy-4-hydroxyphenylglycolaldehyde + H2O + NADP+ → pmet_HMR_6749  (cytosol)
   Genes: ALDH3B1 or ALDH3A1 or ALDH3B2 or ALDH1A3

154. (No1)
   7.1592e-06 prot_P43353 [extracellular] + pmet_HMR_6749 [cytosol] → 2 H+ [cytosol] + NADPH [cytosol] + vanillylmandelate [cytosol]
   Genes: ALDH3B1

155. (No2)
   7.1592e-06 prot_P30838 [extracellular] + pmet_HMR_6749 [cytosol] → 2 H+ [cytosol] + NADPH [cytosol] + vanillylmandelate [cytosol]
   Genes: ALDH3A1

156. (No3)
   7.1592e-06 prot_P48448 [extracellular] + pmet_HMR_6749 [cytosol] → 2 H+ [cytosol] + NADPH [cytosol] + vanillylmandelate [cytosol]
   Genes: ALDH3B2

157. (No4)
   7.1592e-06 prot_P47895 [extracellular] + pmet_HMR_6749 [cytosol] → 2 H+ [cytosol] + NADPH [cytosol] + vanillylmandelate [cytosol]
   Genes: ALDH1A3

158. (No2)
   5.144e-05 prot_P21397 [extracellular] + pmet_HMR_6747 [cytosol] → 3-methoxy-4-hydroxyphenylglycolaldehyde [cytosol] + H2O2 [cytosol] + methylamine [cytosol]
   Genes: MAOA

159. (No2)
   0.00028058 prot_Q8WZ04 [extracellular] + pmet_HMR_6746 [cytosol] → H+ [cytosol] + L-metanephrine [cytosol] + SAH [cytosol]
   Genes: LRRC51

160. HMR_6734
   H2O + salsolinol → acetaldehyde + dopamine  (cytosol)

161. (reversible)
   acetaldehyde + dopamine → H2O + salsolinol  (cytosol)

162. (arm)
   salsolinol + SAM → pmet_HMR_6736  (cytosol)
   Genes: COMT or LRRC51 or TOMT

163. (No1)
   0.00028058 prot_P21964 [extracellular] + pmet_HMR_6736 [cytosol] → H+ [cytosol] + N-methylsalsolinol [cytosol] + SAH [cytosol]
   Genes: COMT

164. (No2)
   0.00028058 prot_Q8WZ04 [extracellular] + pmet_HMR_6736 [cytosol] → H+ [cytosol] + N-methylsalsolinol [cytosol] + SAH [cytosol]
   Genes: LRRC51

165. (reversible)
   dopamine + pyruvate → H2O + salsolinol-1-carboxylate  (cytosol)

166. HMR_6738
   H2O + salsolinol-1-carboxylate → dopamine + pyruvate  (cytosol)

167. (No1)
   ascorbate [cytosol] + dopamine [cytosol] + H+ [cytosol] + O2 [cytosol] + 2.5253e-06 prot_P09172 [extracellular] → dehydroascorbic acid [cytosol] + H2O [cytosol] + noradrenaline [cytosol]
   Genes: DBH

168. (arm)
   noradrenaline + SAM → pmet_HMR_6750  (cytosol)
   Genes: COMT or LRRC51 or TOMT

169. (No1)
   0.00028058 prot_P21964 [extracellular] + pmet_HMR_6750 [cytosol] → H+ [cytosol] + normetanephrine [cytosol] + SAH [cytosol]
   Genes: COMT

170. (arm)
   H2O + normetanephrine + O2 → pmet_HMR_6751  (cytosol)
   Genes: MAOB or MAOA

171. (No1)
   5.144e-05 prot_P27338 [extracellular] + pmet_HMR_6751 [cytosol] → 3-methoxy-4-hydroxyphenylglycolaldehyde [cytosol] + H+ [cytosol] + H2O2 [cytosol] + NH3 [cytosol]
   Genes: MAOB

172. (No2)
   5.144e-05 prot_P21397 [extracellular] + pmet_HMR_6751 [cytosol] → 3-methoxy-4-hydroxyphenylglycolaldehyde [cytosol] + H+ [cytosol] + H2O2 [cytosol] + NH3 [cytosol]
   Genes: MAOA

173. (No2)
   0.00028058 prot_Q8WZ04 [extracellular] + pmet_HMR_6750 [cytosol] → H+ [cytosol] + normetanephrine [cytosol] + SAH [cytosol]
   Genes: LRRC51

174. (arm)
   H2O + noradrenaline + O2 → pmet_HMR_6752  (cytosol)
   Genes: MAOB or MAOA

175. (No1)
   5.144e-05 prot_P27338 [extracellular] + pmet_HMR_6752 [cytosol] → 3,4-dihydroxymandelaldehyde [cytosol] + H+ [cytosol] + H2O2 [cytosol] + NH3 [cytosol]
   Genes: MAOB

176. (No2)
   5.144e-05 prot_P21397 [extracellular] + pmet_HMR_6752 [cytosol] → 3,4-dihydroxymandelaldehyde [cytosol] + H+ [cytosol] + H2O2 [cytosol] + NH3 [cytosol]
   Genes: MAOA

177. (arm)
   dopamine + H2O + O2 → pmet_HMR_6758  (cytosol)
   Genes: AOC1 or MAOB or AOC3 or AOC2 or MAOA

178. (No1)
   6.9444e-05 prot_P19801 [extracellular] + pmet_HMR_6758 [cytosol] → 3,4-dihydroxyphenylacetaldehyde [cytosol] + H+ [cytosol] + H2O2 [cytosol] + NH3 [cytosol]
   Genes: AOC1

179. (arm)
   3,4-dihydroxyphenylacetaldehyde + H2O + NAD+ → pmet_HMR_6760  (cytosol)
   Genes: ALDH3B1 or ALDH3A1 or ALDH3B2 or ALDH1A3

180. (No1)
   6.132e-06 prot_P43353 [extracellular] + pmet_HMR_6760 [cytosol] → 3,4-dihydroxyphenylacetate [cytosol] + 2 H+ [cytosol] + NADH [cytosol]
   Genes: ALDH3B1

181. (arm)
   3,4-dihydroxyphenylacetate + SAM → pmet_HMR_6762  (cytosol)
   Genes: COMT or LRRC51 or TOMT

182. (No1)
   0.00028058 prot_P21964 [extracellular] + pmet_HMR_6762 [cytosol] → H+ [cytosol] + homovanillate [cytosol] + SAH [cytosol]
   Genes: COMT

183. (No2)
   0.00028058 prot_Q8WZ04 [extracellular] + pmet_HMR_6762 [cytosol] → H+ [cytosol] + homovanillate [cytosol] + SAH [cytosol]
   Genes: LRRC51

184. (No2)
   6.132e-06 prot_P30838 [extracellular] + pmet_HMR_6760 [cytosol] → 3,4-dihydroxyphenylacetate [cytosol] + 2 H+ [cytosol] + NADH [cytosol]
   Genes: ALDH3A1

185. (No3)
   6.132e-06 prot_P48448 [extracellular] + pmet_HMR_6760 [cytosol] → 3,4-dihydroxyphenylacetate [cytosol] + 2 H+ [cytosol] + NADH [cytosol]
   Genes: ALDH3B2

186. (No4)
   6.132e-06 prot_P47895 [extracellular] + pmet_HMR_6760 [cytosol] → 3,4-dihydroxyphenylacetate [cytosol] + 2 H+ [cytosol] + NADH [cytosol]
   Genes: ALDH1A3

187. (arm)
   3,4-dihydroxyphenylacetaldehyde + H2O + NADP+ → pmet_HMR_6761  (cytosol)
   Genes: ALDH3B1 or ALDH3A1 or ALDH3B2 or ALDH1A3

188. (No1)
   7.1592e-06 prot_P43353 [extracellular] + pmet_HMR_6761 [cytosol] → 3,4-dihydroxyphenylacetate [cytosol] + 2 H+ [cytosol] + NADPH [cytosol]
   Genes: ALDH3B1

189. (No2)
   7.1592e-06 prot_P30838 [extracellular] + pmet_HMR_6761 [cytosol] → 3,4-dihydroxyphenylacetate [cytosol] + 2 H+ [cytosol] + NADPH [cytosol]
   Genes: ALDH3A1

190. (No3)
   7.1592e-06 prot_P48448 [extracellular] + pmet_HMR_6761 [cytosol] → 3,4-dihydroxyphenylacetate [cytosol] + 2 H+ [cytosol] + NADPH [cytosol]
   Genes: ALDH3B2

191. (No4)
   7.1592e-06 prot_P47895 [extracellular] + pmet_HMR_6761 [cytosol] → 3,4-dihydroxyphenylacetate [cytosol] + 2 H+ [cytosol] + NADPH [cytosol]
   Genes: ALDH1A3

192. (No2)
   0.0011156 prot_P27338 [extracellular] + pmet_HMR_6758 [cytosol] → 3,4-dihydroxyphenylacetaldehyde [cytosol] + H+ [cytosol] + H2O2 [cytosol] + NH3 [cytosol]
   Genes: MAOB

193. (No3)
   0.0005144 prot_Q16853 [extracellular] + pmet_HMR_6758 [cytosol] → 3,4-dihydroxyphenylacetaldehyde [cytosol] + H+ [cytosol] + H2O2 [cytosol] + NH3 [cytosol]
   Genes: AOC3

194. (No4)
   0.0005144 prot_O75106 [extracellular] + pmet_HMR_6758 [cytosol] → 3,4-dihydroxyphenylacetaldehyde [cytosol] + H+ [cytosol] + H2O2 [cytosol] + NH3 [cytosol]
   Genes: AOC2

195. (No5)
   0.0011156 prot_P21397 [extracellular] + pmet_HMR_6758 [cytosol] → 3,4-dihydroxyphenylacetaldehyde [cytosol] + H+ [cytosol] + H2O2 [cytosol] + NH3 [cytosol]
   Genes: MAOA

196. (arm)
   dopamine + SAM → pmet_HMR_6763  (cytosol)
   Genes: COMT or LRRC51 or TOMT

197. (No1)
   0.001462 prot_P21964 [extracellular] + pmet_HMR_6763 [cytosol] → 3-methoxytyramine [cytosol] + H+ [cytosol] + SAH [cytosol]
   Genes: COMT

198. (arm)
   3-methoxytyramine + H2O + O2 → pmet_HMR_6764  (cytosol)
   Genes: MAOB or MAOA

199. (No1)
   5.144e-05 prot_P27338 [extracellular] + pmet_HMR_6764 [cytosol] → 3-methoxy-4-hydroxyphenylacetaldehyde [cytosol] + H+ [cytosol] + H2O2 [cytosol] + NH3 [cytosol]
   Genes: MAOB

200. (arm)
   3-methoxy-4-hydroxyphenylacetaldehyde + H2O + NAD+ → pmet_HMR_6766  (cytosol)
   Genes: ALDH3B1 or ALDH3A1 or ALDH3B2 or ALDH1A3

201. (No1)
   6.132e-06 prot_P43353 [extracellular] + pmet_HMR_6766 [cytosol] → 2 H+ [cytosol] + homovanillate [cytosol] + NADH [cytosol]
   Genes: ALDH3B1

202. (No2)
   6.132e-06 prot_P30838 [extracellular] + pmet_HMR_6766 [cytosol] → 2 H+ [cytosol] + homovanillate [cytosol] + NADH [cytosol]
   Genes: ALDH3A1

203. (No3)
   6.132e-06 prot_P48448 [extracellular] + pmet_HMR_6766 [cytosol] → 2 H+ [cytosol] + homovanillate [cytosol] + NADH [cytosol]
   Genes: ALDH3B2

204. (No4)
   6.132e-06 prot_P47895 [extracellular] + pmet_HMR_6766 [cytosol] → 2 H+ [cytosol] + homovanillate [cytosol] + NADH [cytosol]
   Genes: ALDH1A3

205. (arm)
   3-methoxy-4-hydroxyphenylacetaldehyde + H2O + NADP+ → pmet_HMR_6767  (cytosol)
   Genes: ALDH3B1 or ALDH3A1 or ALDH3B2 or ALDH1A3

206. (No1)
   7.1592e-06 prot_P43353 [extracellular] + pmet_HMR_6767 [cytosol] → 2 H+ [cytosol] + homovanillate [cytosol] + NADPH [cytosol]
   Genes: ALDH3B1

207. (No2)
   7.1592e-06 prot_P30838 [extracellular] + pmet_HMR_6767 [cytosol] → 2 H+ [cytosol] + homovanillate [cytosol] + NADPH [cytosol]
   Genes: ALDH3A1

208. (No3)
   7.1592e-06 prot_P48448 [extracellular] + pmet_HMR_6767 [cytosol] → 2 H+ [cytosol] + homovanillate [cytosol] + NADPH [cytosol]
   Genes: ALDH3B2

209. (No4)
   7.1592e-06 prot_P47895 [extracellular] + pmet_HMR_6767 [cytosol] → 2 H+ [cytosol] + homovanillate [cytosol] + NADPH [cytosol]
   Genes: ALDH1A3

210. (No2)
   5.144e-05 prot_P21397 [extracellular] + pmet_HMR_6764 [cytosol] → 3-methoxy-4-hydroxyphenylacetaldehyde [cytosol] + H+ [cytosol] + H2O2 [cytosol] + NH3 [cytosol]
   Genes: MAOA

211. (No2)
   0.001462 prot_Q8WZ04 [extracellular] + pmet_HMR_6763 [cytosol] → 3-methoxytyramine [cytosol] + H+ [cytosol] + SAH [cytosol]
   Genes: LRRC51

212. (arm)
   dopamine + H2O2 → pmet_HMR_6808  (cytosol)
   Genes: PRDX6 or EPX or PXDN or PXDNL or LPO

213. (No1)
   2.9026e-07 prot_P30041 [extracellular] + pmet_HMR_6808 [cytosol] → dopamine-O-quinone [cytosol] + 2 H2O [cytosol]
   Genes: PRDX6

214. (reversible) (arm)
   dopamine-O-quinone + 2 H2O → pmet_HMR_6808_REV  (cytosol)
   Genes: PRDX6 or EPX or PXDN or PXDNL or LPO